Alanine, aspartate and glutamate metabolism in Mycobacterium colombiense CECT 3035
Subsystem of 1041522.3 (emmamglass/ProbioticsAndWomensHealth), a genome-scale metabolic model of Mycobacterium colombiense CECT 3035. It holds 23 reactions and 35 genes.
The model file names no subsystems; reactions are grouped by the subsystem or pathway that their identifiers have in BiGG, VMH, KEGG or MetaCyc, so a group may be only a fragment of its pathway.
Identifiers like mema:MMAB1_0883 are KEGG genes, often of other species, which seem to stand in for this genome's matching genes.

1. 2-Oxosuccinamate amidohydrolase, EC 3.5.1.-, 3.5.1.3
   2-Oxosuccinamate + H2O <=> NH3 + Oxaloacetate  (cytosol)
   Genes: mema:MMAB1_0883

2. 2-oxoglutarate-glutamate aminotransferase, EC 2.6.1.1
   2-Oxoglutarate + L-Aspartate <=> L-Glutamate + Oxaloacetate  (cytosol)
   Genes: dge:Dgeo_1627

3. GOGAT, EC 1.4.1.13
   NADP + 2 L-Glutamate <=> L-Glutamine + NADPH + 2-Oxoglutarate + H+  (cytosol)
   Genes: mmal:CKJ54_00785 or fpe:Ferpe_2010 or myo:OEM_01800 or svc:STVA_50290 or ecog:FIV45_16295

4. Glutamate Dehydrogenase 2, EC 1.4.1.3, 1.4.1.4
   H2O + NADP + L-Glutamate <=> NADPH + NH3 + 2-Oxoglutarate + H+  (cytosol)
   Genes: mmal:CKJ54_00785 or fpe:Ferpe_2010 or myo:OEM_01800 or svc:STVA_50290 or ecog:FIV45_16295

5. L-Glutamate:NAD+ oxidoreductase (deaminating), EC 1.4.1.2, 1.4.1.3, 1.4.1.4
   H2O + NAD + L-Glutamate <=> NADH + NH3 + 2-Oxoglutarate + H+  (cytosol)
   Genes: mit:OCO_17610

6. ALT, EC 2.6.1.2
   2-Oxoglutarate + L-Alanine <=> Pyruvate + L-Glutamate  (cytosol)
   Genes: mmal:CKJ54_22460

7. L-Alanine:NAD+ oxidoreductase (deaminating), EC 1.4.1.1
   H2O + NAD + L-Alanine <=> NADH + NH3 + Pyruvate + H+  (cytosol)
   Genes: mpa:MAP_2888

8. GLUDC, EC 4.1.1.15
   L-Glutamate + H+ => CO2 + GABA  (cytosol)
   Genes: mshg:MSG_01011

9. Gaba Transaminase, EC 2.6.1.19
   2-Oxoglutarate + GABA <=> L-Glutamate + 4-Oxobutanoate  (cytosol)
   Genes: mid:MIP_04971

10. Glutamate-Ammonia Ligase, EC 6.3.1.2
   ATP + NH3 + L-Glutamate => ADP + Phosphate + L-Glutamine + H+  (cytosol)
   Genes: mpa:MAP_1966c or mchi:AN480_11465 or mav:MAV_2829 or myo:OEM_36080

11. GLUN, EC 3.5.1.2, 3.5.1.38, 6.3.5.4
   H2O + L-Glutamine => NH3 + L-Glutamate  (cytosol)
   Genes: mmm:W7S_16210 or mmal:CKJ54_15055 or fsy:FsymDg_3316 or haxi:HAALTHF_04080n

12. Glucosamine--Fructose-6-Phosphate Aminotransferase (Isomerizing), EC 2.6.1.16
   L-Glutamine + D-fructose-6-phosphate <=> L-Glutamate + D-Glucosamine phosphate  (cytosol)
   Genes: mpa:MAP_4253 or hhh:CLM76_17690

13. (S)-1-Pyrroline-5-Carboxylate:Nadp+ Oxidoreductase, EC 1.5.1.12
   1-Pyrroline-5-carboxylate + 2 H2O + NADP <=> NADPH + L-Glutamate + H+  (cytosol)
   Genes: myo:OEM_12540 or slw:BRW62_04035

14. 1-Pyrroline-5-Carboxylate Dehydrogenase, EC 1.5.1.12
   2 H2O + NAD + 1-Pyrroline-5-carboxylate <=> NADH + L-Glutamate + H+  (cytosol)
   Genes: myo:OEM_12540 or slw:BRW62_04035

15. AS, EC 6.3.5.4
   H2O + ATP + L-Aspartate + L-Glutamine => L-Asparagine + PPi + AMP + L-Glutamate + 2 H+  (cytosol)
   Genes: mfj:MFLOJ_01170 or mir:OCQ_27500 or brn:D1F64_16755

16. ASNN, EC 3.5.1.1, 3.5.1.38
   H2O + L-Asparagine => NH3 + L-Aspartate  (cytosol)
   Genes: mmal:CKJ54_14110 or slau:SLA_1544

17. L-Aspartate ammonia-lyase, EC 3.5.1.38, 4.3.1.1
   L-Aspartate <=> NH3 + Fumarate  (cytosol)
   Genes: ial:IALB_2646

18. 2-(Nomega-L-arginino)succinate arginine-lyase (fumarate-forming), EC 4.3.2.1
   L-Argininosuccinate <=> L-Arginine + Fumarate  (cytosol)
   Genes: mmal:CKJ54_13495

19. ARGSS, EC 6.3.4.5
   Citrulline + ATP + L-Aspartate => L-Argininosuccinate + PPi + AMP + 2 H+  (cytosol)
   Genes: mia:OCU_29400

20. L-ASPARTATE-OXIDASE-RXN, EC 1.4.3.16, 1.4.3.2
   H2O + O2 + L-Aspartate => NH3 + H2O2 + Oxaloacetate  (cytosol)
   Genes: mid:MIP_04481

21. Succinate-Semialdehyde Dehydrogenase (Nad(P)+), EC 1.2.1.16, 1.2.1.79
   H2O + NADP + 4-Oxobutanoate <=> NADPH + Succinate + 2 H+  (cytosol)
   Genes: mmal:CKJ54_23105 or mit:OCO_29010

22. Succinate-semialdehyde dehydrogenase, EC 1.2.1.16, 1.2.1.24
   H2O + NAD + 4-Oxobutanoate <=> NADH + Succinate + 2 H+  (cytosol)
   Genes: mmal:CKJ54_23105 or mit:OCO_29010

23. 2-Oxoglutaramate amidohydrolase, EC 3.5.1.-, 3.5.1.111, 3.5.1.3
   2-Oxoglutaramate + H2O <=> NH3 + 2-Oxoglutarate  (cytosol)
   Genes: mema:MMAB1_0883

Genes: mmal:CKJ54_00785, fpe:Ferpe_2010, myo:OEM_01800, svc:STVA_50290, ecog:FIV45_16295, mshg:MSG_01011, mmm:W7S_16210, mmal:CKJ54_15055, fsy:FsymDg_3316, haxi:HAALTHF_04080n, mit:OCO_17610, ial:IALB_2646, mpa:MAP_1966c, mchi:AN480_11465, mav:MAV_2829, myo:OEM_36080, mfj:MFLOJ_01170, mir:OCQ_27500, brn:D1F64_16755, mia:OCU_29400, mid:MIP_04481, mmal:CKJ54_22460, mema:MMAB1_0883, mmal:CKJ54_23105, mit:OCO_29010, mpa:MAP_2888, mmal:CKJ54_13495, dge:Dgeo_1627, mpa:MAP_4253, hhh:CLM76_17690, mmal:CKJ54_14110, slau:SLA_1544, myo:OEM_12540, slw:BRW62_04035, mid:MIP_04971